# Cardiolipin Biosynthesis CL(18:1(9Z)/20:2(11Z,14Z)/20:4(5Z,8Z,11Z,14Z)/18:0) (PW298336)

Organism: Mus musculus
Category: Metabolic
Propagated by homology from PW216963

## Summary
Cardiolipin (CL) is an important component of the inner mitochondrial membrane where it constitutes about 20% of the total lipid composition. It is essential for the optimal function of numerous enzymes that are involved in mitochondrial energy metabolism (Wikipedia). Cardiolipin biosynthesis occurs mainly in the mitochondria, but there also exists an alternative synthesis route for CDP-diacylglycerol that takes place in the endoplasmic reticulum. This second route may supplement this pathway. All membrane-localized enzymes are coloured dark green in the image. First, dihydroxyacetone phosphate (or glycerone phosphate) from glycolysis is used by the cytosolic enzyme glycerol-3-phosphate dehydrogenase [NAD(+)] to synthesize sn-glycerol 3-phosphate. Second, the mitochondrial outer membrane enzyme glycerol-3-phosphate acyltransferase esterifies an acyl-group to the sn-1 position of sn-glycerol 3-phosphate to form 1-acyl-sn-glycerol 3-phosphate (lysophosphatidic acid or LPA). Third, the enzyme 1-acyl-sn-glycerol-3-phosphate acyltransferase converts LPA into phosphatidic acid (PA or 1,2-diacyl-sn-glycerol 3-phosphate) by esterifying an acyl-group to the sn-2 position of the glycerol backbone. PA is then transferred to the inner mitochondrial membrane to continue cardiolipin synthesis. Fourth, magnesium-dependent phosphatidate cytidylyltransferase catalyzes the conversion of PA into CDP-diacylglycerol. Fifth, CDP-diacylglycerol--glycerol-3-phosphate 3-phosphatidyltransferase synthesizes phosphatidylglycerophosphate (PGP). Sixth, phosphatidylglycerophosphatase and protein-tyrosine phosphatase dephosphorylates PGP to form phosphatidylglycerol (PG). Last, cardiolipin synthase catalyzes the synthesis of cardiolipin by transferring a phosphatidyl group from a second CDP-diacylglycerol to PG. It requires a divalent metal cation cofactor.

## Reactions among these elements
1. Dihydroxyacetone phosphate + NADH => Glycerol 3-phosphate + NAD; catalyst: Glycerol-3-phosphate dehydrogenase [NAD(+)], cytoplasmic (Gpd1)
2. Oleoyl-CoA + Glycerol 3-phosphate => Coenzyme A + LysoPA(18:1(9Z)/0:0); catalyst: Glycerol-3-phosphate acyltransferase (Gpam), glycerol-3-phosphate acyltransferase
3. LysoPA(18:1(9Z)/0:0) + Eicosadienoyl-CoA => Coenzyme A + PA(18:1(9Z)/20:2(11Z,14Z)); catalyst: 1-Acyl-sn-glycerol-3-phosphate acyltransferase epsilon

## Proteins
Glycerol-3-phosphate dehydrogenase [NAD(+)], cytoplasmic (Gpd1, P13707); Glycerol-3-phosphate dehydrogenase [NAD(+)], cytoplasmic (Gpd1, Q5DTS5); 1-Acyl-sn-glycerol-3-phosphate acyltransferase epsilon (Agpat5, Q9D1E8); 1-acyl-sn-glycerol-3-phosphate acyltransferase epsilon (Agpat5, Q8CGN6); Phosphatidate cytidylyltransferase 2 (Cds2, Q99L43); Phosphatidate cytidylyltransferase 2 (Cds2, Q6NSU1); CDP-diacylglycerol--glycerol-3-phosphate 3-phosphatidyltransferase, mitochondrial (Pgs1, Q8BHF7); CDP-diacylglycerol--glycerol-3-phosphate 3-phosphatidyltransferase, mitochondrial (Pgs1, Q8R4R7); Phosphatidylglycerophosphatase and protein-tyrosine phosphatase 1 (Ptpmt1, Q66GT5); Phosphatidylglycerophosphatase and protein-tyrosine phosphatase 1 (Ptpmt1, Q9D622); Glycerol-3-phosphate acyltransferase; Cardiolipin synthase

## Genes in the diagram
Gpam, Crls1

## Metabolites
CDP-DG(20:4(5Z,8Z,11Z,14Z)/18:0); Coenzyme A; Cytidine monophosphate; Cytidine triphosphate; Dihydroxyacetone phosphate; Eicosadienoyl-CoA; Glycerol 3-phosphate; Hydrogen Ion; LysoPA(18:1(9Z)/0:0); NAD; NADH; Oleoyl-CoA; PA(18:1(9Z)/20:2(11Z,14Z)); PG(16:0/16:0); Phosphate; Pyrophosphate; Water